Pathway: Methane metabolism - Lacticaseibacillus rhamnosus LOCK908
KEGG pathway lrc00680
Organism: Lacticaseibacillus rhamnosus LOCK908 (Prokaryotes > Bacteria > Bacilli > Lacticaseibacillus)
Derived from the reference map by orthology, which does not show that the pathway is active here.
Class: Metabolism > Energy metabolism

Methane is metabolized principally by methanotrophs and methanogens in the global carbon cycle. Methanotrophs consume methane as the only source of carbon, while methanogens produce methane as a metabolic byproduct. Methylotrophs, which are microorganisms that can obtain energy for growth by oxidizing one-carbon compounds, such as methanol and methane, are situated between methanotrophs and methanogens. Methanogens can obtain energy for growth by converting a limited number of substrates to methane under anaerobic conditions. Three types of methanogenic pathways are known: CO2 to methane, methanol to methane, and acetate to methane. Methanogens use 2-mercaptoethanesulfonate (CoM; coenzyme M) as the terminal methyl carrier in methanogenesis and have four enzymes for CoM biosynthesis. Coenzyme B-Coenzyme M heterodisulfide reductase (Hdr), requiring for the final reaction steps of methanogenic pathway, is divided into two types: cytoplasmic HdrABC in most methanogens and membrane-bound HdrED in Methanosarcina species. In methanotrophs and methyltrophs methane is oxidized to form formaldehyde, which is at the diverging point for further oxidation to CO2 for energy source and assimilation for biosynthesis. There are three pathways that convert formaldehyde to C2 or C3 compounds: serine pathway, ribulose monophosphate pathway, and xylulose monophosphate pathway. The first two pathways are found in prokaryotes and the third is found in yeast. As a special case of methylotrophs, various amines can be used as carbon sources in trimethylamine metabolism.

Formaldehyde assimilation, ribulose monophosphate pathway (module M00345, partly present):
(1) D-Ribulose 5-phosphate + Formaldehyde => D-arabino-Hex-3-ulose 6-phosphate. Reaction R05338. No gene is listed for this step.
(2) D-arabino-Hex-3-ulose 6-phosphate => D-Fructose 6-phosphate. Reaction R05339. No gene is listed for this step.
(3) D-Fructose 6-phosphate => D-Fructose 1,6-bisphosphate. ATP + D-Fructose 6-phosphate <=> ADP + D-Fructose 1,6-bisphosphate (R00756, EC 2.7.1.11). Catalysed by 6-phosphofructokinase 1: LOCK908_1426.
(4) D-Fructose 1,6-bisphosphate <=> D-Glyceraldehyde 3-phosphate. D-Fructose 1,6-bisphosphate <=> Glycerone phosphate + D-Glyceraldehyde 3-phosphate (R01068, EC 4.1.2.13). Catalysed by fructose-bisphosphate aldolase, class II: LOCK908_0526, LOCK908_0419, LOCK908_0188, LOCK908_0455, LOCK908_0396, LOCK908_0410.

Further reactions:
Glycine => L-Serine. 5,10-Methylenetetrahydrofolate + Glycine + H2O <=> Tetrahydrofolate + L-Serine (R00945, EC 2.1.2.1). Catalysed by glycine hydroxymethyltransferase: LOCK908_1223.
Hydroxypyruvate => D-Glycerate. D-Glycerate + NAD+ <=> Hydroxypyruvate + NADH + H+ (R01388, EC 1.1.1.29). Catalysed by glycerate dehydrogenase: LOCK908_2953.
2-Phospho-D-glycerate <=> Phosphoenolpyruvate. 2-Phospho-D-glycerate <=> Phosphoenolpyruvate + H2O (R00658, EC 4.2.1.11). Catalysed by enolase 1/2/3: LOCK908_1011.
Acetate <=> Acetyl phosphate. ATP + Acetate <=> ADP + Acetyl phosphate (R00315, EC 2.7.2.1). Catalysed by acetate kinase: LOCK908_2243, LOCK908_0185.
Acetyl phosphate <=> Acetyl-CoA. Acetyl-CoA + Orthophosphate <=> CoA + Acetyl phosphate (R00230, EC 2.3.1.8). Catalysed by phosphate acetyltransferase: LOCK908_1035.
D-Fructose 1,6-bisphosphate => D-Fructose 6-phosphate. D-Fructose 1,6-bisphosphate + H2O <=> D-Fructose 6-phosphate + Orthophosphate (R00762, EC 3.1.3.11). Catalysed by fructose-1,6-bisphosphatase III: LOCK908_2098.
3-Phospho-D-glycerate => 3-Phosphonooxypyruvate. 3-Phospho-D-glycerate + NAD+ <=> 3-Phosphonooxypyruvate + NADH + H+ (R01513, EC 1.1.1.95). Catalysed by D-3-phosphoglycerate dehydrogenase / 2-oxoglutarate reductase: LOCK908_0407.
L-Serine => 5,10-Methylenetetrahydromethanopterin. L-Serine + 5,6,7,8-Tetrahydromethanopterin <=> 5,10-Methylenetetrahydromethanopterin + Glycine + H2O (R09099, EC 2.1.2.1). Catalysed by glycine hydroxymethyltransferase: LOCK908_1223.
2-Phospho-D-glycerate <=> 3-Phospho-D-glycerate (R01518, EC 5.4.2.11). Catalysed by 2,3-bisphosphoglycerate-dependent phosphoglycerate mutase: LOCK908_2208, LOCK908_2410.
